Organism: Mus musculus
Category: Metabolic
Propagated by homology from PW024586

Summary
A triglyceride (TG, triacylglycerol, TAG, or triacylglyceride) is an ester derived from glycerol and three fatty acids. Triglycerides are the main constituents of body fat in humans and other animals, as well as vegetable fat. They are also present in the blood to enable the bidirectional transference of adipose fat and blood glucose from the liver, and are a major component of human skin oils. (Wikipedia) De novo biosynthesis of triglycerides is also known as the phosphatidic acid pathway, and it is mainly associated with the liver and adipose tissue. All membrane-localized enzymes are coloured dark green in the image. First, dihydroxyacetone phosphate (or glycerone phosphate) from glycolysis is used by the cytosolic enzyme glycerol-3-phosphate dehydrogenase [NAD(+)] to synthesize sn-glycerol 3-phosphate. Second, the mitochondrial outer membrane enzyme glycerol-3-phosphate acyltransferase esterifies an acyl-group to the sn-1 position of sn-glycerol 3-phosphate to form 1-acyl-sn-glycerol 3-phosphate (lysophosphatidic acid or LPA). The next three steps are localized to the endoplasmic reticulum membrane. The enzyme 1-acyl-sn-glycerol-3-phosphate acyltransferase converts LPA into phosphatidic acid (1,2-diacyl-sn-glycerol 3-phosphate) by esterifying an acyl-group to the sn-2 position of the glycerol backbone. Next, magnesium-dependent phosphatidate phosphatase catalyzes the conversion of phosphatidic acid into diacylglycerol. Last, the enzyme diacylglycerol O-acyltransferase synthesizes triacylglycerol from diacylglycerol and a fatty acyl-CoA.

Reactions among these elements
1. Dihydroxyacetone phosphate + NADH => Glycerol 3-phosphate + NAD; catalysed by Glycerol-3-phosphate dehydrogenase [NAD(+)], cytoplasmic (Gpd1)
2. Erucoyl-CoA + Glycerol 3-phosphate => Coenzyme A + LysoPA(22:1(13Z)/0:0); catalysed by Glycerol-3-phosphate acyltransferase (Gpam)
3. LysoPA(22:1(13Z)/0:0) + Stearidonoyl-CoA => Coenzyme A + PA(22:1(13Z)/18:4(6Z,9Z,12Z,15Z)); catalysed by 1-Acyl-sn-glycerol-3-phosphate acyltransferase
4. PA(22:1(13Z)/18:4(6Z,9Z,12Z,15Z)) + Water => DG(22:1(13Z)/18:4(6Z,9Z,12Z,15Z)/0:0) + Phosphate; catalysed by Phosphatidate phosphatase
5. DG(22:1(13Z)/18:4(6Z,9Z,12Z,15Z)/0:0) + Arachidonyl-CoA => TG(22:1(13Z)/18:4(6Z,9Z,12Z,15Z)/20:4(5Z,8Z,11Z,14Z)) + Coenzyme A; catalysed by Diacylglycerol O-acyltransferase

Proteins
Glycerol-3-phosphate dehydrogenase [NAD(+)], cytoplasmic (Gpd1, P13707); Glycerol-3-phosphate dehydrogenase [NAD(+)], cytoplasmic (Gpd1, Q5DTS5); Glycerol-3-phosphate acyltransferase; 1-acyl-sn-glycerol-3-phosphate acyltransferase

Genes in the diagram
Gpam, Agpat1, Lpin1, Dgat1

Metabolites
Arachidonyl-CoA; Coenzyme A; DG(22:1(13Z)/18:4(6Z,9Z,12Z,15Z)/0:0); Dihydroxyacetone phosphate; Erucoyl-CoA; Glycerol 3-phosphate; Hydrogen Ion; LysoPA(22:1(13Z)/0:0); NAD; NADH; PA(22:1(13Z)/18:4(6Z,9Z,12Z,15Z)); Phosphate; Stearidonoyl-CoA; TG(22:1(13Z)/18:4(6Z,9Z,12Z,15Z)/20:4(5Z,8Z,11Z,14Z)); Water

Pathway: De Novo Triacylglycerol Biosynthesis TG(22:1(13Z)/18:4(6Z,9Z,12Z,15Z)/20:4(5Z,8Z,11Z,14Z)) (PW138718)